Pseudomonas_aeruginosa_BLD14_SEED_model (liaochen1988/Source_code_for_Pseudomonas_Metabolomics_Paper): Methane metabolism
Organism: Pseudomonas aeruginosa
3 reactions and 4 genes.
The model file names no subsystems; reactions are grouped by the subsystem or pathway that their identifiers have in BiGG, VMH, KEGG or MetaCyc, so a group may be only a fragment of its pathway.

1. S-(hydroxymethyl)glutathione dehydrogenase (rxn04792_c0), EC 1.-.-.-, 1.1.1.284
   NAD + S-(Hydroxymethyl)glutathione ⇌ NADH + H+ + S-Formylglutathione  (cytosol_0)
   Genes: fig|287.6640.peg.1452

2. D-Fructose-1,6-bisphosphate 1-phosphohydrolase (rxn00549_c0), EC 3.1.3.11
   H2O + D-fructose-1,6-bisphosphate → Phosphate + D-fructose-6-phosphate  (cytosol_0)
   Genes: fig|287.6640.peg.6045 or fig|287.6640.peg.6

3. D fructose 1 6 bisphosphate D glyceraldehyde 3 phosphate lyase glycerone phosphate forming (rxn00786_c0), EC 4.1.2.13
   D-fructose-1,6-bisphosphate ⇌ Glycerone-phosphate + Glyceraldehyde3-phosphate  (cytosol_0)
   Genes: fig|287.6640.peg.627